SRR9220596.asm1 (Gibbons-Lab/2021_microbiome_course_data): Tyrosine, Tryptophan, and Phenylalanine Metabolism
Organism: an organism or community that the file does not name
25 reactions and 36 genes.
The model file names no subsystems; reactions are grouped by the subsystem or pathway that their identifiers have in BiGG, VMH, KEGG or MetaCyc, so a group may be only a fragment of its pathway.

1. Aldehyde dehydrogenase  indole 3 acetaldehyde  NADP, EC 1.2.1.5
   H2O + Indole 3 acetaldehyde + NADP+ → 2 H+ + Indole 3 acetate + NADPH  (cytosol)
   Genes: k141_0_42 or k141_111_57 or k141_162_41
   MetaNetX MNXR95746

2. 3-deoxy-D-arabino-heptulosonate 7-phosphate synthetase, EC 2.5.1.54
   D-Erythrose 4-phosphate + H2O + Phosphoenolpyruvate → 2-Dehydro-3-deoxy-D-arabino-heptonate 7-phosphate + Phosphate  (cytosol)
   Genes: k141_0_85 or k141_186_8 or k141_90_605
   Rhea 14717, 14718; KEGG R01826; MetaNetX MNXR97218

3. 3-dehydroquinate synthase, EC 4.2.3.4
   2-Dehydro-3-deoxy-D-arabino-heptonate 7-phosphate → 3-Dehydroquinate + Phosphate  (cytosol)
   Genes: k141_138_135 or k141_232_116
   Rhea 21968, 21969; KEGG R03083; MetaNetX MNXR97447

4. 3-dehydroquinate dehydratase, irreversible, EC 4.2.1.10
   3-Dehydroquinate → 3-Dehydroshikimate + H2O  (cytosol)
   Genes: k141_0_97 or k141_186_1 or k141_232_116
   Rhea 21096, 21097; KEGG R03084; MetaNetX MNXR97449

5. Shikimate dehydrogenase, EC 1.1.1.25, 1.1.1.282
   3-Dehydroshikimate + H+ + NADPH ⇌ NADP+ + Shikimate  (cytosol)
   Genes: k141_0_98 or k141_232_116 or k141_362_45
   Rhea 17737, 17738; KEGG R02413; MetaNetX MNXR104378

6. Shikimate kinase, EC 2.7.1.71
   ATP + Shikimate → ADP + H+ + Shikimate 5-phosphate  (cytosol)
   Genes: k141_138_134 or k141_138_135 or k141_180_79 or k141_232_116
   Rhea 13121, 13122; KEGG R02412; MetaNetX MNXR104379

7. 3-phosphoshikimate 1-carboxyvinyltransferase, EC 2.5.1.19
   Phosphoenolpyruvate + Shikimate 5-phosphate ⇌ 5-O-(1-Carboxyvinyl)-3-phosphoshikimate + Phosphate  (cytosol)
   Genes: k141_232_116
   Rhea 21256, 21257; KEGG R03460; MetaNetX MNXR103226

8. Chorismate synthase, EC 4.2.3.5
   5-O-(1-Carboxyvinyl)-3-phosphoshikimate → Chorismate + Phosphate  (cytosol)
   Genes: k141_90_536
   Rhea 21020, 21021; KEGG R01714; MetaNetX MNXR96709

9. Anthranilate synthase, EC 4.1.3.27
   Chorismate + L-Glutamine → Anthranilate + L-Glutamate + H+ + Pyruvate  (cytosol)
   Genes: k141_138_163 or k141_162_135 or k141_162_136 or (k141_138_163 and k141_162_135) or (k141_138_163 and k141_90_18) or (k141_162_135 and k141_162_136)
   Rhea 21732, 21733; KEGG R00986; MetaNetX MNXR95843

10. Anthranilate phosphoribosyltransferase, EC 2.4.2.18
   Anthranilate + 5-Phospho-alpha-D-ribose 1-diphosphate → Diphosphate + N-(5-Phospho-D-ribosyl)anthranilate  (cytosol)
   Genes: k141_162_135 or k141_162_136
   Rhea 11768, 11769; KEGG R01073; MetaNetX MNXR95842

11. Phosphoribosylanthranilate isomerase (irreversible), EC 5.3.1.24
   N-(5-Phospho-D-ribosyl)anthranilate → 1-(2-Carboxyphenylamino)-1-deoxy-D-ribulose 5-phosphate  (cytosol)
   Genes: k141_162_137 or k141_90_249
   Rhea 21540, 21541; KEGG R03509; MetaNetX MNXR103156

12. Indole-3-glycerol-phosphate synthase, EC 4.1.1.48
   1-(2-Carboxyphenylamino)-1-deoxy-D-ribulose 5-phosphate + H+ → C'-(3-Indolyl)-glycerol 3-phosphate + CO2 + H2O  (cytosol)
   Genes: k141_138_163 or k141_162_137
   Rhea 23476, 23477; KEGG R03508; MetaNetX MNXR100814

13. Tryptophan synthase (indoleglycerol phosphate), EC 4.2.1.20
   C'-(3-Indolyl)-glycerol 3-phosphate + L-Serine → Glyceraldehyde 3-phosphate + H2O + L-Tryptophan  (cytosol)
   Genes: k141_162_138 or k141_162_139 or (k141_162_138 and k141_162_139)
   Rhea 10532, 10533; KEGG R02722; MetaNetX MNXR104343

14. Tryptophanase (L-tryptophan), EC 4.1.99.1
   H2O + L-Tryptophan ⇌ Indole + Ammonium + Pyruvate  (cytosol)
   Genes: k141_6_52
   Rhea 19553, 19554; KEGG R00673; MetaNetX MNXR104941

15. Tryptophan synthase (indole), EC 4.2.1.122, 4.2.1.20
   Indole + L-Serine → H2O + L-Tryptophan  (cytosol)
   Genes: k141_162_138 or (k141_162_138 and k141_162_139)
   Rhea 26434, 26435; KEGG R00674; MetaNetX MNXR104946

16. Tryptophan synthase (indoleglycerol phosphate), EC 4.1.2.8, 4.2.1.20
   C'-(3-Indolyl)-glycerol 3-phosphate → Glyceraldehyde 3-phosphate + Indole  (cytosol)
   Genes: k141_162_138 or k141_162_139 or (k141_162_138 and k141_162_139)
   Rhea 14081, 14082; KEGG R02340; MetaNetX MNXR99889

17. Phenylalanine transaminase, EC 2.6.1.1, 2.6.1.5, 2.6.1.57, 2.6.1.9
   2-Oxoglutarate + L-Phenylalanine ⇌ L-Glutamate + Phenylpyruvate  (cytosol)
   Genes: k141_0_168 or k141_130_35 or k141_133_8 or k141_192_6 or k141_232_96 or k141_46_50 or k141_90_246 or k141_90_497 or k141_90_583
   Rhea 25152, 25153; KEGG R00694; MetaNetX MNXR126234

18. Tyrosine transaminase, EC 2.6.1.1, 2.6.1.5, 2.6.1.57, 2.6.1.9
   2-Oxoglutarate + L-Tyrosine ⇌ 3-(4-Hydroxyphenyl)pyruvate + L-Glutamate  (cytosol)
   Genes: k141_0_168 or k141_130_35 or k141_133_8 or k141_192_6 or k141_232_96 or k141_46_50 or k141_90_246 or k141_90_497 or k141_90_583
   Rhea 15093, 15094; KEGG R00734; MetaNetX MNXR105000

19. Tyrosine transaminase  irreversible, EC 2.6.1.1, 2.6.1.5, 2.6.1.57, 2.6.1.9
   3-(4-Hydroxyphenyl)pyruvate + L-Glutamate → 2-Oxoglutarate + L-Tyrosine  (cytosol)
   Genes: k141_130_35 or k141_46_50
   Rhea 15093, 15094; KEGG R00734; MetaNetX MNXR105000

20. Chorismate mutase, EC 5.4.99.5
   Chorismate → Prephenate  (cytosol)
   Genes: k141_186_6 or k141_186_7
   Rhea 13897, 13898; KEGG R01715; MetaNetX MNXR96708

21. Prephenate dehydrogenase, EC 1.3.1.12
   NAD+ + Prephenate → 3-(4-Hydroxyphenyl)pyruvate + CO2 + NADH  (cytosol)
   Genes: k141_186_7
   Rhea 13869, 13870; KEGG R01728; MetaNetX MNXR103121

22. Prephenate dehydratase, EC 4.2.1.51, 4.2.1.91
   H+ + Prephenate → CO2 + H2O + Phenylpyruvate  (cytosol)
   Genes: k141_186_6
   Rhea 21648, 21649; KEGG R01373; MetaNetX MNXR126086

23. Quinate dehydrogenase, EC 1.1.1.24, 1.1.1.282
   NAD+ + Quinate → 3-Dehydroquinate + H+ + NADH  (cytosol)
   Genes: k141_0_98
   Rhea 22364, 22365; KEGG R01872; MetaNetX MNXR103398

24. Quinate dehydrogenase (NADP)
   NADP+ + Quinate → 3-Dehydroquinate + H+ + NADPH  (cytosol)
   Genes: k141_0_98

25. Phospho-L-tyrosine phosphatase (periplasmic)
   H2O + Phosphotyrosine → Phosphate + L-Tyrosine  (periplasm)
   Genes: k141_46_52
   Rhea 30863, 30864; MetaNetX MNXR104998